# Protein processing in endoplasmic reticulum - Sinorhizobium meliloti RMO17
KEGG pathway smer04141
Organism: Sinorhizobium meliloti RMO17 (Prokaryotes > Bacteria > Alphaproteobacteria > Sinorhizobium)
Derived from the reference map by orthology, which does not show that the pathway is active here.
Class: Genetic Information Processing > Folding, sorting and degradation

The endoplasmic reticulum (ER) is a subcellular organelle where proteins are folded with the help of lumenal chaperones. Newly synthesized peptides enter the ER via the sec61 pore and are glycosylated. Correctly folded proteins are packaged into transport vesicles that shuttle them to the Golgi complex. Misfolded proteins are retained within the ER lumen in complex with molecular chaperones. Proteins that are terminally misfolded bind to BiP and are directed toward degradation through the proteasome in a process called ER-associated degradation (ERAD). Accumulation of misfolded proteins in the ER causes ER stress and activates a signaling pathway called the unfolded protein response (UPR). In certain severe situations, however, the protective mechanisms activated by the UPR are not sufficient to restore normal ER function and cells die by apoptosis.

## Genes
* DU99_29155: heat shock protein 90 [K04079]
* DU99_29410: heat-shock protein [K13993]
